One subsystem of 1350 (emmaatlls/git_repository_emma), a genome-scale metabolic model of an organism or community that the file does not name: 9 reactions and 7 genes.
The model file names no subsystems; reactions are grouped by the subsystem or pathway that their identifiers have in BiGG, VMH, KEGG or MetaCyc, so a group may be only a fragment of its pathway.

- (R)-3-Hydroxybutanoate + NAD+ <=> Acetoacetate + H+ + NADH in the cytosol. 3-HYDROXYBUTYRATE-DEHYDROGENASE-RXN (EC 1.1.1.30), encoded by PHODBB_01194.
- Butanoyl-CoA + H+ + NADPH => Butanal + CoA + NADP+ in the cytosol. BNOCA, no gene assigned.
- CO2 + H2O <=> H+ + Bicarbonate in the cytosol. HCO3 equilibration reaction (EC 4.2.1.1), encoded by PHODBB_01109 (can also be spontaneous).
- Hydroxymethylglutaryl CoA => Acetoacetate + Acetyl-CoA in the cytosol. HMGL_2, encoded by PHODBB_00433.
- R Acetoin + NAD+ => Diacetyl + H+ + NADH in the cytosol. Acetoin dehydrogenase (EC 1.1.1.303), encoded by PHODBB_01613 or PHODBB_02563 or PHODBB_02726.
- Diacetyl + NADH + H+ => R Acetoin + NAD+ in the cytosol. ACTD_1, encoded by PHODBB_00792.
- R Acetoin + NADP+ => Diacetyl + H+ + NADPH in the cytosol. Acetoin dehydrogenase, encoded by PHODBB_02563 or PHODBB_02726.
- Diacetyl + NADH + H+ => S-acetoin + NAD+ in the cytosol. SAOR, encoded by PHODBB_00792.
- R Acetoin <=> S-acetoin in the cytosol. ARSR, no gene assigned.

Genes: PHODBB_01613, PHODBB_02563, PHODBB_02726, PHODBB_00792, PHODBB_01194, PHODBB_01109, PHODBB_00433

Subsystem: Butanoate metabolism